A KEGG organism pathway
Organism: Trichophyton benhamiae (Eukaryotes > Fungi > Ascomycetes > Eurotiomycetes) (part 1 of 2)
Derived from the reference map by orthology, which does not show that the pathway is active here.

[Reaction sequence 1]
(1) beta-D-Glucose 6-phosphate <=> D-Glucono-1,5-lactone 6-phosphate. beta-D-Glucose 6-phosphate + NADP+ <=> D-Glucono-1,5-lactone 6-phosphate + NADPH + H+ (R02736, EC 1.1.1.363, 1.1.1.49). Catalysed by glucose-6-phosphate 1-dehydrogenase: ARB_03750. Alternatively: beta-D-Glucose 6-phosphate + NAD+ <=> D-Glucono-1,5-lactone 6-phosphate + NADH + H+ (R10907, EC 1.1.1.363). Catalysed by glucose-6-phosphate 1-dehydrogenase: ARB_03750.
(2) D-Glucono-1,5-lactone 6-phosphate <=> 6-Phospho-D-gluconate. D-Glucono-1,5-lactone 6-phosphate + H2O <=> 6-Phospho-D-gluconate (R02035, EC 3.1.1.31). Catalysed by 6-phosphogluconolactonase: ARB_04581.
(3) 6-Phospho-D-gluconate <=> D-Ribulose 5-phosphate. 6-Phospho-D-gluconate + NADP+ <=> D-Ribulose 5-phosphate + CO2 + NADPH + H+ (R01528, EC 1.1.1.44). Catalysed by 6-phosphogluconate dehydrogenase: ARB_00619, ARB_07911. Alternatively: 6-Phospho-D-gluconate + NAD+ <=> D-Ribulose 5-phosphate + CO2 + NADH + H+ (R10221, EC 1.1.1.343). Catalysed by 6-phosphogluconate dehydrogenase: ARB_00619, ARB_07911.
(4) D-Ribulose 5-phosphate <=> D-Xylulose 5-phosphate (R01529, EC 5.1.3.1). Catalysed by ribulose-phosphate 3-epimerase: ARB_02377.
(5) From the product of step 3: D-Ribulose 5-phosphate <=> D-Ribose 5-phosphate. D-Ribose 5-phosphate <=> D-Ribulose 5-phosphate (R01056, EC 5.3.1.6). Catalysed by ribose 5-phosphate isomerase A: ARB_02758; ribose 5-phosphate isomerase B: ARB_01424.
(6) D-Ribose 5-phosphate + D-Xylulose 5-phosphate <=> Sedoheptulose 7-phosphate + D-Glyceraldehyde 3-phosphate. Sedoheptulose 7-phosphate + D-Glyceraldehyde 3-phosphate <=> D-Ribose 5-phosphate + D-Xylulose 5-phosphate (R01641, EC 2.2.1.1). Catalysed by transketolase: ARB_01764.
(7) Sedoheptulose 7-phosphate + D-Glyceraldehyde 3-phosphate <=> D-Erythrose 4-phosphate + D-Fructose 6-phosphate (R08575, EC 2.2.1.2). Catalysed by transaldolase: ARB_00774.
(8) D-Erythrose 4-phosphate + D-Xylulose 5-phosphate <=> D-Fructose 6-phosphate + D-Glyceraldehyde 3-phosphate. D-Fructose 6-phosphate + D-Glyceraldehyde 3-phosphate <=> D-Erythrose 4-phosphate + D-Xylulose 5-phosphate (R01067, EC 2.2.1.1). Catalysed by transketolase: ARB_01764.
(9) D-Fructose 6-phosphate <=> alpha-D-Glucose 6-phosphate. alpha-D-Glucose 6-phosphate <=> D-Fructose 6-phosphate (R13199, EC 5.3.1.9). Catalysed by glucose-6-phosphate isomerase: ARB_05179.
(10) alpha-D-Glucose 6-phosphate <=> beta-D-Glucose 6-phosphate (R02739, EC 5.1.3.15, 5.3.1.9). Catalysed by glucose-6-phosphate 1-epimerase: ARB_05914; glucose-6-phosphate isomerase: ARB_05179.

[Reaction sequence 2]
(1) Sulfate <=> Adenylyl sulfate. ATP + Sulfate <=> Diphosphate + Adenylyl sulfate (R00529, EC 2.7.7.4). Catalysed by sulfate adenylyltransferase: ARB_07278; 3'-phosphoadenosine 5'-phosphosulfate synthase: ARB_02837.
(2) Adenylyl sulfate <=> 3'-Phosphoadenylyl sulfate. ATP + Adenylyl sulfate <=> ADP + 3'-Phosphoadenylyl sulfate (R00509, EC 2.7.1.25). Catalysed by adenylylsulfate kinase: ARB_02837.
(3) 3'-Phosphoadenylyl sulfate <=> Sulfite. Thioredoxin + 3'-Phosphoadenylyl sulfate <=> Thioredoxin disulfide + Sulfite + Adenosine 3',5'-bisphosphate (R02021, EC 1.8.4.8). Catalysed by phosphoadenosine phosphosulfate reductase: ARB_07276.
(4) Sulfite <=> Hydrogen sulfide. Hydrogen sulfide + 3 NADP+ + 3 H2O <=> Sulfite + 3 NADPH + 3 H+ (R00858, EC 1.8.1.2). Catalysed by sulfite reductase (NADPH) flavoprotein alpha-component: ARB_05338; sulfite reductase (NADPH) hemoprotein beta-component: ARB_06287.

[Reaction sequence 3 (genes listed for only part of it)]
(1) CO2 + D-Ribulose 1,5-bisphosphate <=> 3-Phospho-D-glycerate. Reaction R00024. No gene is listed for this step.
(2) 3-Phospho-D-glycerate <=> 3-Phospho-D-glyceroyl phosphate. ATP + 3-Phospho-D-glycerate <=> ADP + 3-Phospho-D-glyceroyl phosphate (R01512, EC 2.7.2.3). Catalysed by phosphoglycerate kinase: ARB_03190.
(3) 3-Phospho-D-glyceroyl phosphate <=> D-Glyceraldehyde 3-phosphate. D-Glyceraldehyde 3-phosphate + Orthophosphate + NAD+ <=> 3-Phospho-D-glyceroyl phosphate + NADH + H+ (R01061, EC 1.2.1.12). Catalysed by glyceraldehyde 3-phosphate dehydrogenase (phosphorylating): ARB_00831.
(4) D-Glyceraldehyde 3-phosphate <=> Glycerone phosphate (R01015, EC 5.3.1.1). Catalysed by triosephosphate isomerase (TIM): ARB_01423, ARB_03343.
(5) D-Glyceraldehyde 3-phosphate + Glycerone phosphate <=> D-Fructose 1,6-bisphosphate. D-Fructose 1,6-bisphosphate <=> Glycerone phosphate + D-Glyceraldehyde 3-phosphate (R01068, EC 4.1.2.13). Catalysed by fructose-bisphosphate aldolase, class II: ARB_02876, ARB_02934.
(6) D-Fructose 1,6-bisphosphate <=> D-Fructose 6-phosphate. D-Fructose 1,6-bisphosphate + H2O <=> D-Fructose 6-phosphate + Orthophosphate (R00762, EC 3.1.3.11). Catalysed by fructose-1,6-bisphosphatase I: ARB_02323.
(7) D-Fructose 6-phosphate + D-Glyceraldehyde 3-phosphate <=> D-Erythrose 4-phosphate + D-Xylulose 5-phosphate. Reaction R01067 (ARB_01764), as in step 8 of reaction sequence 1.
(8) D-Erythrose 4-phosphate + Glycerone phosphate <=> Sedoheptulose 1,7-bisphosphate. Sedoheptulose 1,7-bisphosphate <=> Glycerone phosphate + D-Erythrose 4-phosphate (R01829, EC 4.1.2.13). Catalysed by fructose-bisphosphate aldolase, class II: ARB_02876, ARB_02934.
(9) From the product of step 7: D-Erythrose 4-phosphate + D-Fructose 6-phosphate <=> Sedoheptulose 7-phosphate + D-Glyceraldehyde 3-phosphate. Reaction R08575 (ARB_00774), as in step 7 of reaction sequence 1.
(10) From the product of step 8: Sedoheptulose 1,7-bisphosphate <=> Sedoheptulose 7-phosphate. Reaction R01845. No gene is listed for this step.
(11) Sedoheptulose 7-phosphate + D-Glyceraldehyde 3-phosphate <=> D-Ribose 5-phosphate + D-Xylulose 5-phosphate. Reaction R01641 (ARB_01764), as in step 6 of reaction sequence 1.
(12) D-Ribose 5-phosphate <=> D-Ribulose 5-phosphate. Reaction R01056 (ARB_02758, ARB_01424), as in step 5 of reaction sequence 1.
(13) From the product of step 11: D-Xylulose 5-phosphate <=> D-Ribulose 5-phosphate. Reaction R01529 (ARB_02377), as in step 4 of reaction sequence 1.
(14) D-Ribulose 5-phosphate <=> D-Ribulose 1,5-bisphosphate. Reaction R01523. No gene is listed for this step.

[Reaction sequence 4 (genes listed for only part of it)]
(1) D-Galacturonate <=> L-Galactonate. L-Galactonate + NADP+ <=> D-Galacturonate + NADPH + H+ (R07676, EC 1.1.1.-). Catalysed by D-galacturonate reductase: ARB_05688. Alternatively: L-Galactonate + NAD+ <=> D-Galacturonate + NADH + H+ (R10565, EC 1.1.1.-). Catalysed by D-galacturonate reductase: ARB_05688.
(2) L-Galactonate <=> 2-Dehydro-3-deoxy-L-galactonate. L-Galactonate <=> 2-Dehydro-3-deoxy-L-galactonate + H2O (R10532, EC 4.2.1.146). Catalysed by L-galactonate dehydratase: ARB_05174.
(3) 2-Dehydro-3-deoxy-L-galactonate <=> L-Glyceraldehyde. 2-Dehydro-3-deoxy-L-galactonate <=> Pyruvate + L-Glyceraldehyde (R10550, EC 4.1.2.54). Catalysed by L-threo-3-deoxy-hexylosonate aldolase: ARB_05689.
(4) L-Glyceraldehyde <=> Glycerol. Reaction R10563. No gene is listed for this step.

[Reaction sequence 5 (genes listed for only part of it)]
(1) Phosphoenolpyruvate <=> Oxaloacetate. Reaction R00345. No gene is listed for this step.
(2) Oxaloacetate <=> L-Aspartate. L-Aspartate + 2-Oxoglutarate <=> Oxaloacetate + L-Glutamate (R00355, EC 2.6.1.1). Catalysed by aspartate aminotransferase, cytoplasmic: ARB_04957, ARB_05138; aspartate aminotransferase, mitochondrial: ARB_03740.
(3) L-Aspartate <=> Oxaloacetate. Reaction R00355 (ARB_04957, ARB_05138, ARB_03740), as in step 2 of reaction sequence 5.
(4) Oxaloacetate <=> Phosphoenolpyruvate. ATP + Oxaloacetate <=> ADP + Phosphoenolpyruvate + CO2 (R00341, EC 4.1.1.49). Catalysed by phosphoenolpyruvate carboxykinase (ATP): ARB_02968.

[Reaction sequence 6 (genes listed for only part of it)]
(1) Nitrate <=> Nitrite. Nitrite + NAD+ + H2O <=> Nitrate + NADH + H+ (R00794, EC 1.7.1.1, 1.7.1.2). Catalysed by nitrate reductase (NAD(P)H): ARB_00118, ARB_06695. Alternatively: Nitrite + NADP+ + H2O <=> Nitrate + NADPH + H+ (R00796, EC 1.7.1.2, 1.7.1.3). Catalysed by nitrate reductase (NAD(P)H): ARB_00118, ARB_06695.
(2) Nitrite <=> Ammonia. Reaction R00790 or R00787 or R00789. No gene is listed for this step.

[Further reactions]
* Acetyl-CoA <=> Malonyl-CoA. ATP + Acetyl-CoA + HCO3- <=> ADP + Orthophosphate + Malonyl-CoA (R00742, EC 6.4.1.2). Catalysed by acetyl-CoA carboxylase / biotin carboxylase 1: ARB_04930.
* 3-Hydroxypropionyl-CoA <=> Propenoyl-CoA. 3-Hydroxypropionyl-CoA <=> Propenoyl-CoA + H2O (R03045, EC 4.2.1.17). Catalysed by enoyl-CoA hydratase: ARB_06519.
* Succinate <=> Fumarate. Quinone + Succinate <=> Hydroquinone + Fumarate (R02164, EC 1.3.5.1). Catalysed by succinate dehydrogenase (ubiquinone) flavoprotein subunit: ARB_06591; succinate dehydrogenase (ubiquinone) iron-sulfur subunit: ARB_02933; succinate dehydrogenase (ubiquinone) cytochrome b560 subunit: ARB_06978; succinate dehydrogenase (ubiquinone) membrane anchor subunit: ARB_01822.
* Fumarate <=> (S)-Malate. (S)-Malate <=> Fumarate + H2O (R01082, EC 4.2.1.2). Catalysed by fumarate hydratase, class II: ARB_01978.
* Crotonoyl-CoA <=> (S)-3-Hydroxybutanoyl-CoA. (S)-3-Hydroxybutanoyl-CoA <=> Crotonoyl-CoA + H2O (R03026, EC 4.2.1.17). Catalysed by enoyl-CoA hydratase: ARB_06519.
* Acetoacetyl-CoA <=> Acetyl-CoA. 2 Acetyl-CoA <=> CoA + Acetoacetyl-CoA (R00238, EC 2.3.1.9). Catalysed by acetyl-CoA C-acetyltransferase: ARB_01557, ARB_06392.
* Pyruvate <=> Oxaloacetate. ATP + Pyruvate + HCO3- <=> ADP + Orthophosphate + Oxaloacetate (R00344, EC 6.4.1.1). Catalysed by pyruvate carboxylase: ARB_01082.
* Oxaloacetate <=> (S)-Malate. (S)-Malate + NAD+ <=> Oxaloacetate + NADH + H+ (R00342, EC 1.1.1.37). Catalysed by malate dehydrogenase: ARB_00653, ARB_04281.
* 2-Oxoglutarate <=> Isocitrate. Isocitrate + NADP+ <=> 2-Oxoglutarate + CO2 + NADPH + H+ (R00267, EC 1.1.1.42). Catalysed by isocitrate dehydrogenase: ARB_04626.
* Isocitrate <=> cis-Aconitate. Isocitrate <=> cis-Aconitate + H2O (R01900, EC 4.2.1.3). Catalysed by aconitate hydratase: ARB_07441.
* cis-Aconitate <=> Citrate. Citrate <=> cis-Aconitate + H2O (R01325, EC 4.2.1.3). Catalysed by aconitate hydratase: ARB_07441.
* Citrate <=> Acetyl-CoA. ATP + Citrate + CoA <=> ADP + Orthophosphate + Acetyl-CoA + Oxaloacetate (R00352, EC 2.3.3.8). Catalysed by ATP citrate (pro-S)-lyase: ARB_02742, ARB_02743.
* 2-Oxoglutarate + Acetyl-CoA <=> (R)-2-Hydroxybutane-1,2,4-tricarboxylate. Acetyl-CoA + H2O + 2-Oxoglutarate <=> (R)-2-Hydroxybutane-1,2,4-tricarboxylate + CoA (R00271, EC 2.3.3.14). Catalysed by homocitrate synthase: ARB_01923.
* (R)-2-Hydroxybutane-1,2,4-tricarboxylate <=> (Z)-But-1-ene-1,2,4-tricarboxylate. (R)-2-Hydroxybutane-1,2,4-tricarboxylate <=> (Z)-But-1-ene-1,2,4-tricarboxylate + H2O (R03444, EC 4.2.1.-). Catalysed by homoaconitase: ARB_00016.
* (Z)-But-1-ene-1,2,4-tricarboxylate <=> Homoisocitrate. Homoisocitrate <=> (Z)-But-1-ene-1,2,4-tricarboxylate + H2O (R04371, EC 4.2.1.36). Catalysed by homoaconitate hydratase: ARB_04155.
* Homoisocitrate <=> 2-Oxoadipate. Homoisocitrate + NAD+ <=> 2-Oxoadipate + CO2 + NADH + H+ (R01934, EC 1.1.1.87). Catalysed by homoisocitrate dehydrogenase: ARB_06194.
* Oxaloacetate + Acetyl-CoA <=> Citrate. Citrate + CoA <=> Acetyl-CoA + H2O + Oxaloacetate (R00351, EC 2.3.3.1, 2.3.3.5). Catalysed by citrate synthase: ARB_07076, ARB_07628.
* Isocitrate <=> Oxalosuccinate. Isocitrate + NADP+ <=> Oxalosuccinate + NADPH + H+ (R01899, EC 1.1.1.42). Catalysed by isocitrate dehydrogenase: ARB_04626.
* Oxalosuccinate <=> 2-Oxoglutarate. Oxalosuccinate <=> 2-Oxoglutarate + CO2 (R00268, EC 1.1.1.42). Catalysed by isocitrate dehydrogenase: ARB_04626.
* 2-Oxoglutarate <=> L-Glutamate. L-Glutamate + NADP+ + H2O <=> 2-Oxoglutarate + Ammonia + NADPH + H+ (R00248, EC 1.4.1.4). Catalysed by glutamate dehydrogenase (NADP+): ARB_02702.
* 5-Oxopentanoate <=> Glutarate. 5-Oxopentanoate + NAD+ + H2O <=> Glutarate + NADH + H+ (R02401, EC 1.2.1.20). Catalysed by succinate-semialdehyde dehydrogenase / glutarate-semialdehyde dehydrogenase: ARB_00225.
* Glutaryl-CoA <=> Crotonoyl-CoA. Glutaryl-CoA + Electron-transferring flavoprotein <=> Crotonoyl-CoA + Reduced electron-transferring flavoprotein + CO2 (R02488, EC 1.3.8.6). Catalysed by glutaryl-CoA dehydrogenase: ARB_07238.
* Glycine <=> L-Serine. 5,10-Methylenetetrahydrofolate + Glycine + H2O <=> Tetrahydrofolate + L-Serine (R00945, EC 2.1.2.1). Catalysed by glycine hydroxymethyltransferase: ARB_01165, ARB_07697.
* L-Serine <=> Hydroxypyruvate. L-Serine + Glyoxylate <=> Hydroxypyruvate + Glycine (R00588, EC 2.6.1.45). Catalysed by alanine-glyoxylate transaminase / serine-glyoxylate transaminase / serine-pyruvate transaminase: ARB_08028.
* Hydroxypyruvate <=> D-Glycerate. D-Glycerate + NAD+ <=> Hydroxypyruvate + NADH + H+ (R01388, EC 1.1.1.26). Catalysed by glyoxylate reductase: ARB_00393, ARB_02062.
* 2-Phospho-D-glycerate <=> Phosphoenolpyruvate. 2-Phospho-D-glycerate <=> Phosphoenolpyruvate + H2O (R00658, EC 4.2.1.11). Catalysed by enolase 1/2/3: ARB_01037.
* 5-Carboxy-2-pentenoyl-CoA <=> (3S)-3-Hydroxyadipyl-CoA. 5-Carboxy-2-pentenoyl-CoA + H2O <=> (3S)-3-Hydroxyadipyl-CoA (R06942, EC 4.2.1.17). Catalysed by enoyl-CoA hydratase: ARB_06519.
* (3S)-3-Hydroxyadipyl-CoA <=> 3-Oxoadipyl-CoA. (3S)-3-Hydroxyadipyl-CoA + NAD+ <=> 3-Oxoadipyl-CoA + NADH + H+ (R06941, EC 1.1.1.157). Catalysed by 3-hydroxybutyryl-CoA dehydrogenase: ARB_03702.
* Pyruvate <=> L-Alanine. L-Alanine + 2-Oxoglutarate <=> Pyruvate + L-Glutamate (R00258, EC 2.6.1.2). Catalysed by alanine transaminase: ARB_02969.
* Acetate <=> Acetyl phosphate. ATP + Acetate <=> ADP + Acetyl phosphate (R00315, EC 2.7.2.1). Catalysed by acetate kinase: ARB_05681.
* Acetate <=> Acetyl-CoA. ATP + Acetate + CoA <=> AMP + Diphosphate + Acetyl-CoA (R00235, EC 6.2.1.1). Catalysed by acetyl-CoA synthetase: ARB_02294.
* Formate + Tetrahydrofolate <=> 10-Formyltetrahydrofolate. Tetrahydrofolate + Formate + ATP <=> ADP + Orthophosphate + 10-Formyltetrahydrofolate (R00943, EC 6.3.4.3). Catalysed by methylenetetrahydrofolate dehydrogenase (NADP+) / methenyltetrahydrofolate cyclohydrolase / formyltetrahydrofolate synthetase: ARB_04625.
* 10-Formyltetrahydrofolate <=> 5,10-Methenyltetrahydrofolate. 5,10-Methenyltetrahydrofolate + H2O <=> 10-Formyltetrahydrofolate + H+ (R01655, EC 3.5.4.9). Catalysed by methylenetetrahydrofolate dehydrogenase (NADP+) / methenyltetrahydrofolate cyclohydrolase / formyltetrahydrofolate synthetase: ARB_04625.
* 5,10-Methenyltetrahydrofolate <=> 5,10-Methylenetetrahydrofolate. 5,10-Methylenetetrahydrofolate + NADP+ <=> 5,10-Methenyltetrahydrofolate + NADPH (R01220, EC 1.5.1.5). Catalysed by methylenetetrahydrofolate dehydrogenase (NADP+) / methenyltetrahydrofolate cyclohydrolase / formyltetrahydrofolate synthetase: ARB_04625.
* (2R)-3-Sulfolactate <=> 3-Sulfopyruvate. (2R)-3-Sulfolactate + NAD+ <=> 3-Sulfopyruvate + NADH + H+ (R07136, EC 1.1.1.37). Catalysed by malate dehydrogenase: ARB_00653, ARB_04281.
* D-Galactonate <=> 2-Dehydro-3-deoxy-D-galactonate. D-Galactonate <=> 2-Dehydro-3-deoxy-D-galactonate + H2O (R03033, EC 4.2.1.6). Catalysed by galactonate dehydratase: ARB_05623.
* L-Aspartate <=> 4-Phospho-L-aspartate. ATP + L-Aspartate <=> ADP + 4-Phospho-L-aspartate (R00480, EC 2.7.2.4). Catalysed by aspartate kinase: ARB_00882.
* 4-Phospho-L-aspartate <=> L-Aspartate 4-semialdehyde. L-Aspartate 4-semialdehyde + Orthophosphate + NADP+ <=> 4-Phospho-L-aspartate + NADPH + H+ (R02291, EC 1.2.1.11). Catalysed by aspartate-semialdehyde dehydrogenase: ARB_04770.
* 3-Oxopropanoate <=> Acetyl-CoA. 3-Oxopropanoate + CoA + NAD+ <=> Acetyl-CoA + CO2 + NADH + H+ (R00705, EC 1.2.1.18, 1.2.1.27). Catalysed by malonate-semialdehyde dehydrogenase (acetylating) / methylmalonate-semialdehyde dehydrogenase: ARB_00146.
* 3-Oxopropanoate <=> Acetyl-CoA. 3-Oxopropanoate + CoA + NADP+ <=> Acetyl-CoA + CO2 + NADPH + H+ (R00706, EC 1.2.1.18). Catalysed by malonate-semialdehyde dehydrogenase (acetylating) / methylmalonate-semialdehyde dehydrogenase: ARB_00146.
* Glycerone <=> Glycerone phosphate. ATP + Glycerone <=> ADP + Glycerone phosphate (R01011, EC 2.7.1.29). Catalysed by triose/dihydroxyacetone kinase / FAD-AMP lyase (cyclizing): ARB_03384.
* D-Fructose 6-phosphate <=> D-Fructose 1,6-bisphosphate. ATP + D-Fructose 6-phosphate <=> ADP + D-Fructose 1,6-bisphosphate (R00756, EC 2.7.1.11). Catalysed by 6-phosphofructokinase 1: ARB_05993.
* (S)-Malate <=> Pyruvate + CO2. (S)-Malate + NADP+ <=> Pyruvate + CO2 + NADPH + H+ (R00216, EC 1.1.1.40). Catalysed by malate dehydrogenase (oxaloacetate-decarboxylating)(NADP+): ARB_05242.
* 2-Methylcitrate <=> (Z)-But-2-ene-1,2,3-tricarboxylate. 2-Methylcitrate <=> (Z)-But-2-ene-1,2,3-tricarboxylate + H2O (R04424, EC 4.2.1.79). Catalysed by 2-methylcitrate dehydratase: ARB_07625.
* Acetaldehyde <=> Acetate. Acetaldehyde + NAD+ + H2O <=> Acetate + NADH + H+ (R00710, EC 1.2.1.3). Catalysed by aldehyde dehydrogenase (NAD+): ARB_01730, ARB_05929.
* Glycolate <=> Glyoxylate. Glycolate + NAD+ <=> Glyoxylate + NADH + H+ (R00717, EC 1.1.1.26). Catalysed by glyoxylate reductase: ARB_00393, ARB_02062.
* 3-Hydroxypropanoate <=> 3-Oxopropanoate. 3-Hydroxypropanoate + NAD+ <=> 3-Oxopropanoate + NADH + H+ (R01608, EC 1.1.1.59). Catalysed by 3-hydroxyisobutyrate/3-hydroxypropionate dehydrogenase: ARB_07874.
* Succinate <=> Succinyl-CoA. ITP + Succinate + CoA <=> IDP + Orthophosphate + Succinyl-CoA (R00727, EC 6.2.1.4). Catalysed by succinyl-CoA synthetase alpha subunit: ARB_02840, ARB_07144; succinyl-CoA synthetase beta subunit: ARB_06073.
* Fumarate + Acetoacetate <=> 4-Fumarylacetoacetate. Acetoacetate + Fumarate <=> 4-Fumarylacetoacetate + H2O (R01364, EC 3.7.1.2). Catalysed by fumarylacetoacetase: ARB_01941.
* (S)-Malate <=> Glyoxylate. (S)-Malate + CoA <=> Acetyl-CoA + H2O + Glyoxylate (R00472, EC 2.3.3.9). Catalysed by malate synthase: ARB_07638.
* Pyruvate <=> Phosphoenolpyruvate. ATP + Pyruvate <=> ADP + Phosphoenolpyruvate (R00200, EC 2.7.1.40). Catalysed by pyruvate kinase: ARB_06196.
* Pyruvate <=> Acetyl-CoA. Pyruvate + CoA + NAD+ <=> Acetyl-CoA + CO2 + NADH + H+ (R00209, EC 1.2.1.104). Catalysed by pyruvate dehydrogenase E1 component subunit alpha: ARB_04164; pyruvate dehydrogenase E2 component (dihydrolipoyllysine-residue acetyltransferase): ARB_00670.
* Pyruvate + Succinate semialdehyde <=> 2,4-Dihydroxyhept-2-enedioate. Succinate semialdehyde + Pyruvate <=> 2,4-Dihydroxyhept-2-enedioate (R01647, EC 4.1.2.52). Catalysed by 4-hydroxy-2-oxoheptanedioate aldolase: ARB_03679.
* Succinate semialdehyde <=> Succinate. Succinate semialdehyde + NAD+ + H2O <=> Succinate + NADH + H+ (R00713, EC 1.2.1.16). Catalysed by succinate-semialdehyde dehydrogenase / glutarate-semialdehyde dehydrogenase: ARB_00225.
* Succinate semialdehyde <=> Succinate. Succinate semialdehyde + NADP+ + H2O <=> Succinate + NADPH + H+ (R00714, EC 1.2.1.16, 1.2.1.79). Catalysed by succinate-semialdehyde dehydrogenase / glutarate-semialdehyde dehydrogenase: ARB_00225.
* (S)-3-Hydroxybutanoyl-CoA <=> Acetoacetyl-CoA. (S)-3-Hydroxybutanoyl-CoA + NADP+ <=> Acetoacetyl-CoA + NADPH + H+ (R01976, EC 1.1.1.157). Catalysed by 3-hydroxybutyryl-CoA dehydrogenase: ARB_03702.
* L-Glutamate <=> L-Glutamine. 2 L-Glutamate + NAD+ <=> L-Glutamine + 2-Oxoglutarate + NADH + H+ (R00093, EC 1.4.1.14). Catalysed by glutamate synthase (NADH): ARB_04215.
* L-Glutamate <=> 2-Oxoglutarate. L-Glutamate + NAD+ + H2O <=> 2-Oxoglutarate + Ammonia + NADH + H+ (R00243, EC 1.4.1.2). Catalysed by glutamate dehydrogenase: ARB_05093.
* 2-Oxoglutarate <=> Succinyl-CoA. 2-Oxoglutarate + CoA + NAD+ <=> Succinyl-CoA + CO2 + NADH + H+ (R08549, EC 1.2.1.105). Catalysed by 2-oxoglutarate dehydrogenase E1 component: ARB_00375; 2-oxoglutarate dehydrogenase E2 component (dihydrolipoamide succinyltransferase): ARB_02549.
* L-Glutamate <=> 4-Aminobutanoate. L-Glutamate <=> 4-Aminobutanoate + CO2 (R00261, EC 4.1.1.15). Catalysed by glutamate decarboxylase: ARB_01496, ARB_05411.
* 4-Aminobutanoate <=> Succinate semialdehyde. 4-Aminobutanoate + 2-Oxoglutarate <=> Succinate semialdehyde + L-Glutamate (R01648, EC 2.6.1.19). Catalysed by 4-aminobutyrate aminotransferase / (S)-3-amino-2-methylpropionate transaminase: ARB_07120.

The pathway described above: Microbial metabolism in diverse environments - Trichophyton benhamiae
KEGG pathway abe01120
Class: Pathway map
